Galactose metabolism in an organism or community that the file does not name
Subsystem of SRR9205599.asm1 (Gibbons-Lab/2021_microbiome_course_data), a genome-scale metabolic model of an organism or community that the file does not name. It holds 5 reactions and 4 genes.
The model file names no subsystems; reactions are grouped by the subsystem or pathway that their identifiers have in BiGG, VMH, KEGG or MetaCyc, so a group may be only a fragment of its pathway.

1. CT6PT
   CTP + D-Tagatose 6-phosphate → CDP + H+ + D-Tagatose 1,6-biphosphate  (cytosol)
   Genes: k141_99_1

2. Aldose 1-epimerase (galactose), EC 5.1.3.3
   Beta D-Galactose → D-Galactose  (cytosol)
   Genes: k141_124_21 or k141_39_111

3. Galactose 1 phosphate uridylyltransferase, EC 2.7.7.10, 2.7.7.64
   Alpha-D-Galactose 1-phosphate + H+ + UTP ⇌ Diphosphate + UDPgalactose  (cytosol)

4. Raffinose galactohydrolase, EC 3.2.1.22
   H2O + Raffinose → D-Galactose + Sucrose  (cytosol)
   Genes: k141_126_31

5. UT6PT
   D-Tagatose 6-phosphate + UTP → H+ + D-Tagatose 1,6-biphosphate + UDP  (cytosol)
   Genes: k141_99_1

Genes: k141_99_1, k141_124_21, k141_39_111, k141_126_31